One subsystem of KBase model GCF_000017305.1, a genome-scale metabolic model of Kineococcus radiotolerans SRS30216 = ATCC BAA-149: 4 reactions and 5 genes.
The model file names no subsystems; reactions are grouped by the subsystem or pathway that their identifiers have in BiGG, VMH, KEGG or MetaCyc, so a group may be only a fragment of its pathway.

1. (S)-3-Hydroxybutanoyl-CoA:NAD+ oxidoreductase, EC 1.1.1.211, 1.1.1.35
   NAD + (S)-3-Hydroxybutyryl-CoA <-> NADH + H+ + Acetoacetyl-CoA  (cytosol)
   Genes: KRAD_RS01485 and KRAD_RS16440
   KEGG R01975

2. Acetyl-CoA:acetyl-CoA C-acetyltransferase, EC 2.3.1.9
   2 Acetyl-CoA <-> CoA + Acetoacetyl-CoA  (cytosol)
   Genes: (KRAD_RS16445 and KRAD_RS13735) or KRAD_RS13735
   KEGG R00238

3. (S)-3-Hydroxybutanoyl-CoA 3-epimerase, EC 5.1.2.3
   (S)-3-Hydroxybutyryl-CoA <-> (R)-3-Hydroxybutanoyl-CoA  (cytosol)
   Genes: KRAD_RS16440
   KEGG R03276

4. (S)-3-Hydroxybutanoyl-CoA hydro-lyase, EC 4.2.1.-, 4.2.1.17, 4.2.1.55
   (S)-3-Hydroxybutyryl-CoA <-> H2O + Crotonyl-CoA  (cytosol)
   Genes: KRAD_RS16440 and KRAD_RS20985
   KEGG R03026

Genes: KRAD_RS01485, KRAD_RS16440, KRAD_RS16445, KRAD_RS13735, KRAD_RS20985

Subsystem: Fatty Acid Degradation